De Novo Triacylglycerol Biosynthesis TG(18:3(9Z,12Z,15Z)/18:3(9Z,12Z,15Z)/20:4(8Z,11Z,14Z,17Z)) (SMP0086325, PW087344)

Organism: Caenorhabditis elegans
Category: Metabolite Pathway / Metabolic

Summary:
A triglyceride (TG, triacylglycerol, TAG, or triacylglyceride) is an ester derived from glycerol and three fatty acids. Triglycerides are the main constituents of body fat in humans and other animals, as well as vegetable fat (Wikipedia). De novo biosynthesis of triglycerides is also known as the phosphatidic acid pathway. All membrane-localized enzymes are coloured dark green in the image. First, dihydroxyacetone phosphate (or glycerone phosphate) from glycolysis is used by the cytoplasmic enzyme glycerol-3-phosphate dehydrogenase [NAD(+)] to synthesize sn-glycerol 3-phosphate. Second, the mitochondrial outer membrane enzyme glycerol-3-phosphate acyltransferase esterifies an acyl-group to the sn-1 position of sn-glycerol 3-phosphate to form 1-acyl-sn-glycerol 3-phosphate (lysophosphatidic acid or LPA). The next three steps are localized to the endoplasmic reticulum membrane. The enzyme 1-acyl-sn-glycerol-3-phosphate acyltransferase converts LPA into phosphatidic acid (1,2-diacyl-sn-glycerol 3-phosphate) by esterifying an acyl-group to the sn-2 position of the glycerol backbone. Next, phosphatidate phosphatase catalyzes the conversion of phosphatidic acid into diacylglycerol. Last, the enzyme diacylglycerol O-acyltransferase synthesizes triacylglycerol from diacylglycerol and a fatty acyl-CoA.

Proteins:
Probable glycerol-3-phosphate dehydrogenase 2 (gpdh-2, P34517); O-acyltransferase (mboa-2, Q9NCE1); LiPIN (Mammalian lipodystrophy associated) homolog (lpin-1, Q9XXT5); Putative 1-acyl-sn-glycerol-3-phosphate acyltransferase acl-1 (acl-1, Q93841); Probable glycerol-3-phosphate acyltransferase, mitochondrial (acl-6, Q22949)

Metabolites:
Coenzyme A; DG(18:3(9Z,12Z,15Z)/18:3(9Z,12Z,15Z)/0:0); Dihydroxyacetone phosphate; Eicosatetraenoyl-CoA; Glycerol 3-phosphate; Hydrogen Ion; LPA(18:3(9Z,12Z,15Z)/0:0); NAD; NADH; PA(18:3(9Z,12Z,15Z)/18:3(9Z,12Z,15Z)); Phosphate; TG(18:3(9Z,12Z,15Z)/18:3(9Z,12Z,15Z)/20:4(8Z,11Z,14Z,17Z)); Water; alpha-Linolenoyl-CoA

Steps:
1. NADH + Dihydroxyacetone phosphate + Hydrogen Ion => NAD + Glycerol 3-phosphate; catalyst: Glycerol-3-phosphate dehydrogenase [NAD(+)], cytoplasmic (gpdh-2)
2. alpha-Linolenoyl-CoA + Glycerol 3-phosphate => Coenzyme A + LPA(18:3(9Z,12Z,15Z)/0:0); catalyst: Probable glycerol-3-phosphate acyltransferase, mitochondrial (acl-6)
3. Transport: LPA(18:3(9Z,12Z,15Z)/0:0) [Mitochondrial Outer Membrane] => LPA(18:3(9Z,12Z,15Z)/0:0) [Endoplasmic Reticulum Membrane]
4. alpha-Linolenoyl-CoA + LPA(18:3(9Z,12Z,15Z)/0:0) => Coenzyme A + PA(18:3(9Z,12Z,15Z)/18:3(9Z,12Z,15Z)); catalyst: Putative 1-acyl-sn-glycerol-3-phosphate acyltransferase acl-1 (acl-1)
5. Water + PA(18:3(9Z,12Z,15Z)/18:3(9Z,12Z,15Z)) => DG(18:3(9Z,12Z,15Z)/18:3(9Z,12Z,15Z)/0:0) + Phosphate; catalyst: LiPIN (Mammalian lipodystrophy associated) homolog (lpin-1)
6. DG(18:3(9Z,12Z,15Z)/18:3(9Z,12Z,15Z)/0:0) + Eicosatetraenoyl-CoA => Coenzyme A + TG(18:3(9Z,12Z,15Z)/18:3(9Z,12Z,15Z)/20:4(8Z,11Z,14Z,17Z)); catalyst: O-acyltransferase (mboa-2)

Linked pathways:
Glycolysis via Dihydroxyacetone phosphate

References:
PMID 8944226, PMID 28978773, PMID 26121959, PMID 7906398, PMID 9851916, PMID 11171173